One subsystem of Bquint_GEM (Emigarsan/Bartonella_analysis), a genome-scale metabolic model of Bartonella quintana str. Toulouse: 21 reactions and 19 genes.
The model file names no subsystems; reactions are grouped by the subsystem or pathway that their identifiers have in BiGG, VMH, KEGG or MetaCyc, so a group may be only a fragment of its pathway.

- H2O → PPi + GDP in the cytosol_0. guanosine 3 5 bisdiphosphate 3 diphosphohydrolase (EC 3.1.7.2), encoded by 283165.10.peg.527. Rhea 14256, 14254; KEGG R00336; MetaNetX MNXR103109.
- ATP + AMP + H+ → 2 ADP in the cytosol_0. ATP:AMP phosphotransferase (EC 2.7.4.3), encoded by 283165.10.peg.943. Rhea 12976; KEGG R00127; MetaNetX MNXR95450.
- H2O + L-Glutamine + PRPP → PPi + L-Glutamate + H+ + 5-Phosphoribosylamine in the cytosol_0. 5 phosphoribosylamine diphosphate phospho alpha D ribosyltransferase glutamate amidating (EC 2.4.2.14), encoded by 283165.10.peg.548. Rhea 14908; KEGG R01072; MetaNetX MNXR100287.
- ATP + Glycine + 5-Phosphoribosylamine → ADP + Phosphate + H+ + GAR in the cytosol_0. 5-Phospho-D-ribosylamine:glycine ligase (ADP-forming) (EC 6.3.4.13), encoded by 283165.10.peg.431. Rhea 17456; KEGG R04144; MetaNetX MNXR103139.
- 10-Formyltetrahydrofolate + GAR ⇌ H+ + Tetrahydrofolate + N-Formyl-GAR in the cytosol_0. 10 Formyltetrahydrofolate 5 phosphoribosylglycinamide formyltransferase (EC 2.1.2.2), encoded by 283165.10.peg.868. Rhea 15056; KEGG R04325; MetaNetX MNXR139268.
- 10-Formyltetrahydrofolate + AICAR ⇌ Tetrahydrofolate + FAICAR in the cytosol_0. 10 Formyltetrahydrofolate 5 phosphoribosyl 5 amino 4 imidazolecarboxamide formyltransferase (EC 2.1.2.3), encoded by 283165.10.peg.1534. Rhea 22195; KEGG R04560; MetaNetX MNXR139287.
- FAICAR → H2O + IMP in the cytosol_0. IMP 1,2-hydrolase (decyclizing) (EC 2.1.2.3, 3.5.4.10), encoded by 283165.10.peg.1534. Rhea 18448; KEGG R01127; MetaNetX MNXR100783.
- GTP + L-Aspartate + IMP → Phosphate + GDP + 2 H+ + Adenylosuccinate in the cytosol_0. IMP:L-aspartate ligase (GDP-forming) (EC 6.3.4.4), encoded by 283165.10.peg.350. Rhea 15754, 15756; KEGG R01135; MetaNetX MNXR140004, MNXR95495.
- Adenylosuccinate → AMP + Fumarate in the cytosol_0. N6 1 2 dicarboxyethylAMP AMP lyase fumarate forming (EC 4.3.2.2), encoded by 283165.10.peg.875 or 283165.10.peg.875. Rhea 16856; KEGG R01083; MetaNetX MNXR95493, MNXR140008.
- H2O + NAD + IMP ⇌ NADH + H+ + XMP in the cytosol_0. IMP:NAD+ oxidoreductase (EC 1.1.1.205), encoded by 283165.10.peg.217. Rhea 11711; KEGG R01130; MetaNetX MNXR100830, MNXR138530.
- H2O + ATP + L-Glutamine + N-Formyl-GAR → ADP + Phosphate + L-Glutamate + H+ + 5'-Phosphoribosylformylglycinamidine in the cytosol_0. 5 Phosphoribosylformylglycinamide L glutamine amido ligase ADP forming (EC 6.3.5.3), encoded by 283165.10.peg.878 and 283165.10.peg.880 and 283165.10.peg.879. Rhea 17132; KEGG R04463; MetaNetX MNXR139278, MNXR108904.
- ATP + 5'-Phosphoribosylformylglycinamidine → ADP + Phosphate + H+ + AIR in the cytosol_0. 2 Formamido N1 5 phosphoribosylacetamidine cyclo ligase ADP forming (EC 6.3.3.1), encoded by 283165.10.peg.867. Rhea 23035, 23033; KEGG R04208; MetaNetX MNXR139261, MNXR108734.
- ATP + GDP → ADP + GTP in the cytosol_0. ATP GDP phosphotransferase (EC 2.7.4.6), encoded by 283165.10.peg.576. Rhea 27687, 27689; KEGG R00330; MetaNetX MNXR96119.
- ATP + L-Aspartate + 5'-Phosphoribosyl-4-carboxy-5-aminoimidazole → ADP + Phosphate + H+ + SAICAR in the cytosol_0. 1 5 Phosphoribosyl 5 amino 4 carboxyimidazole L aspartate ligase ADP forming (EC 6.3.2.6), encoded by 283165.10.peg.877. Rhea 22631, 22629; KEGG R04591; MetaNetX MNXR108987, MNXR103158.
- SAICAR → H+ + Fumarate + AICAR in the cytosol_0. 1 5 Phosphoribosyl 5 amino 4 N succinocarboxamide imidazole AMP lyase (EC 4.3.2.2), encoded by 283165.10.peg.875. Rhea 23923; KEGG R04559; MetaNetX MNXR95494, MNXR108966.
- ADP + trdrd → H2O + dADP + trdox in the cytosol_0. 2 Deoxyadenosine 5 diphosphate oxidized thioredoxin 2 oxidoreductase (EC 1.17.4.1), encoded by 283165.10.peg.229 and 283165.10.peg.230 and 283165.10.peg.231. Rhea 28036, 28037; KEGG R02017; MetaNetX MNXR104060.
- ATP + dADP → ADP + dATP in the cytosol_0. ATP dADP phosphotransferase (EC 2.7.4.6), encoded by 283165.10.peg.576. Rhea 27677, 27675; KEGG R01137; MetaNetX MNXR101940.
- ATP + GTP ⇌ AMP + 2 H+ + Guanosine 5'-triphosphate,3'-diphosphate in the cytosol_0. ATP GTP 3 diphosphotransferase (EC 2.7.6.5), encoded by 283165.10.peg.527. Rhea 22091, 22089; KEGG R00429; MetaNetX MNXR100457.
- GDP + trdrd → H2O + dGDP + trdox in the cytosol_0. 2 Deoxyguanosine 5 diphosphate oxidized thioredoxin 2 oxidoreductase (EC 1.17.4.1), encoded by 283165.10.peg.229 and 283165.10.peg.230 and 283165.10.peg.231. Rhea 28033, 28032; KEGG R02019; MetaNetX MNXR104062.
- ATP + dGDP → ADP + dGTP in the cytosol_0. ATP dGDP phosphotransferase (EC 2.7.4.6), encoded by 283165.10.peg.576. Rhea 27691, 27693; KEGG R01857; MetaNetX MNXR96118.
- ATP + H+ + GMP → ADP + GDP in the cytosol_0. ATP GMP phosphotransferase (EC 2.7.4.8), encoded by 283165.10.peg.564 or 283165.10.peg.564. Rhea 20783; KEGG R00332; MetaNetX MNXR100144.

Subsystem: Purine metabolism